KBase model GCF_000495935.2: Lipopolysaccharide Biosynthesis / Recycling
Organism: Elizabethkingia anophelis NUHP1
10 reactions.
The model file names no subsystems; reactions are grouped by the subsystem or pathway that their identifiers have in BiGG, VMH, KEGG or MetaCyc, so a group may be only a fragment of its pathway.

- ATP + heptosyl-heptosyl-kdo2-lipidA => ADP + 4 H+ + phospho-heptosyl-heptosyl-kdo2-lipidA in the cytosol. LPS heptose kinase I (LPS core synthesis), no gene assigned.
- ADP-L-glycero-D-manno-heptose + phospho-heptosyl-heptosyl-kdo2-lipidA => ADP + heptosyl-phospho-heptosyl-heptosyl-kdo2-lipidA in the cytosol. heptosyltransferase III (LPS core synthesis), no gene assigned.
- ATP + heptosyl-phospho-heptosyl-heptosyl-kdo2-lipidA => ADP + H+ + phospho-heptosyl-phospho-heptosyl-heptosyl-kdo2-lipidA in the cytosol. LPS heptose kinase II (LPS core synthesis), no gene assigned.
- CMP-KDO + phospho-heptosyl-phospho-heptosyl-heptosyl-kdo2-lipidA => CMP + H+ + kdo-phospho-heptosyl-phospho-heptosyl-heptosyl-kdo2-lipidA in the cytosol. 3-deoxy-D-manno-octulosonic acid transferase III (LPS core biosynthesis), no gene assigned.
- 4 H+ + dTDP-rhamnose + kdo-phospho-heptosyl-phospho-heptosyl-heptosyl-kdo2-lipidA => dTDP + inner core oligosaccharide lipid A in the cytosol. rhamnosyltransferase I (LPS core biosynthesis), no gene assigned.
- UDP-glucose + inner core oligosaccharide lipid A => UDP + 4 H+ + glucosyl-inner core oligosaccharide lipid A in the cytosol. glucosyltransferase I (LPS core synthesis), no gene assigned.
- UDP-glucose + glucosyl-inner core oligosaccharide lipid A => UDP + galactosyl-glucosyl-inner core oligosaccharide lipid A in the cytosol. galactosyltransferase I (LPS core synthesis), no gene assigned.
- UDP-glucose + galactosyl-glucosyl-inner core oligosaccharide lipid A => UDP + glucosyl-galactosyl-glucosyl-inner core oligosaccharide lipid A in the cytosol. glucosyltransferase II (LPS core synthesis), no gene assigned.
- UDP-glucose + glucosyl-galactosyl-glucosyl-inner core oligosaccharide lipid A => UDP + glucosyl-glucosyl-galactosyl-glucosyl-inner core oligosaccharide lipid A in the cytosol. glucosyltransferase III (LPS core synthesis), no gene assigned.
- ADP-L-glycero-D-manno-heptose + glucosyl-glucosyl-galactosyl-glucosyl-inner core oligosaccharide lipid A => ADP + core oligosaccharide lipid A in the cytosol. heptosyltransferase IV (LPS core synthesis), no gene assigned.